blankName (saracardoso/Metabolic_Models): Purine metabolism
Organism: Homo sapiens
104 reactions and 138 genes.

reaction | equation | compartment | EC | gene rule | PMID
MAR03998 | ADP + H2O -> AMP + H+ + Pi | cytosol | 3.6.1.5, 3.6.1.6 | ENTPD2 or ENTPD1 or ENTPD3 or CANT1 or ENTPD5 or ENTPD8 or ENTPD4 or ENTPD6 | 11278936 Closed in the default model.
MAR04000 | ATP -> cAMP + PPi | cytosol | 4.6.1.1, 4.6.1.2 | (GUCY1B1 and GUCY1A1) or GUCY2C or ADCY2 or GUCY2F or ADCY7 or ADCY4 or GUCY2D or ADCY3 or ADCY10 or GUCY1A2 or ADCY8 or NPR2 or ADCY9 or ADCY1 or NPR1 or ADCY5 or ADCY6 | 10966920, 15659711
MAR04014 | cAMP + H2O -> AMP + H+ | cytosol | 3.1.4.17 | PDE4A or PDE8A or PDE6C or PDE4C or PDE10A or PDE8B or PDE4D or PDE1A or PDE1B or PDE11A or PDE6A or PDE6B or IL18BP or PDE5A or PDE6H or PDE3B or PDE1C or PDE6D or PDE9A or PDE7B or PDE3A or PDE4B or PDE6G or PDE2A or PDE7A | 10441464, 11368177, 14604994, 17324123, 3007144 Closed in the default model.
MAR04002 | 2 ADP <-> AMP + ATP | cytosol | 2.7.4.3 | AK2 or AK6 or AK1 or AK7 or AK3 or AK5 or AK9 or AK4 or AK8 or TAF9 | 16798851, 1969292, 211388, 6182143, 6244157
MAR04004 | 2 ADP -> AMP + ATP | mitochondria | 2.7.4.3 | AK2 or AK6 or AK1 or AK7 or AK3 or AK5 or AK9 or AK4 or AK8 or TAF9 | 16798851, 1969292, 211388, 6182143, 6244157 Closed in the default model.
MAR04010 | AMP + H2O -> adenosine + Pi | cytosol | 3.1.3.5 | ACP3 or NT5C2 or NT5C1A or NT5C3A or NT5C or NT5E or NT5C3B or RBAK or NT5C1B or NT5M or NT5C1B-RDH14 | 1550832 Closed in the default model.
MAR04012 | adenosine + ATP -> ADP + AMP + H+ | cytosol | 2.7.1.20, 2.7.1.74 | ADK or DCK | 132087, 3030413, 6315069
MAR04481 | adenosine + H2O -> inosine + NH3 | cytosol | 3.5.4.4 | ADA2 or ADA | 15016824
MAR04574 | inosine + Pi -> hypoxanthine + ribose-1-phosphate | cytosol | 2.4.2.1 | PNP | 2301, 37803 Closed in the default model.
MAR04418 | IMP + PPi <-> hypoxanthine + PRPP | cytosol | 2.4.2.8 | HPRT1 | 16861950
MAR04519 | H2O + hypoxanthine + NAD+ -> H+ + NADH + xanthine | cytosol | 1.17.1.4 | XDH | 2713424, 8248161
MAR04646 | H2O + NAD+ + xanthine -> H+ + NADH + urate | cytosol | 1.17.1.4 | XDH | 11246119, 12632927 Closed in the default model.
MAR06602 | H2O2 + urate <-> alloxan + 2 H+ + urea | cytosol | 1.11.1.7 | PRDX6 or EPX or PXDN or PXDNL or LPO | 10600166
MAR06611 | H2O + O2 + urate <-> 5-hydroxyisourate + H2O2 | cytosol | 1.7.3.3 | - | -
MAR06610 | 5-hydroxyisourate + H2O -> allantoin + CO2 | cytosol | - | - | 8248161, 11342423
MAR03167: RE2591C | urate -> H+ + urate radical | cytosol | 2.5.1.18 | - | 8325534 Closed in the default model.
MAR06605 | H2O + urate radical -> hydroxide + urate | cytosol | - | - | 8325534 Closed in the default model.
MAR06606 | ascorbate + urate radical -> monodehydroascorbate + urate | cytosol | - | - | 8325534 Closed in the default model.
MAR06607 | H2O + urate radical -> hydroxyl radical + urate | cytosol | - | - | - Closed in the default model.
MAR04649 | H2O + O2 + xanthine -> H2O2 + urate | cytosol | 1.17.3.2 | XDH | 16087479, 1643670, 16756494, 18600557, 8343533 Closed in the default model.
MAR04663 | Pi + xanthosine <-> ribose-1-phosphate + xanthine | cytosol | 2.4.2.1 | PNP | 2301, 37803
MAR04651 | guanosine + Pi <-> guanine + ribose-1-phosphate | cytosol | 2.4.2.15, 2.4.2.1 | PNP | 2301, 37803
MAR04452 | GMP + PPi <-> guanine + PRPP | cytosol | 2.4.2.8 | HPRT1 | 15178494, 17081813, 7402756
MAR04518 | guanine + H2O -> NH3 + xanthine | cytosol | 3.5.4.3 | GDA | 10348987, 14342518, 16742482, 4821397, 4822729, 950009 Closed in the default model.
MAR04664 | PRPP + xanthine -> PPi + xanthosine-5-phosphate | cytosol | 2.4.2.22 | HPRT1 | -
MAR04046 | ATP + glutamine + H2O + xanthosine-5-phosphate -> AMP + glutamate + GMP + 2 H+ + PPi | cytosol | 6.3.5.2 | GMPS | 3436958, 6260205, 8089153
MAR04020 | ADP + GDP <-> ATP + GMP | cytosol | 2.7.4.8 | GUK1 | 8663313
MAR04419 | GMP + H+ + NADPH -> IMP + NADP+ + NH3 | cytosol | 1.7.1.7 | GMPR2 or GMPR | 12009299, 12669231 Closed in the default model.
MAR04038 | FAICAR <-> H2O + IMP | cytosol | 3.5.4.10 | ATIC | 8567683, 9332377
MAR04040 | H2O + IMP + NAD+ -> H+ + NADH + xanthosine-5-phosphate | cytosol | 1.1.1.205 | IMPDH1 or IMPDH2 | 4371273 Closed in the default model.
MAR04453 | ATP + NH3 + xanthosine-5-phosphate -> AMP + GMP + H+ + PPi | cytosol | 6.3.4.1 | GMPS | 6260205, 6698284, 7559506, 7706277, 8089153
MAR04449 | GMP + H2O -> guanosine + Pi | cytosol | 3.1.3.5 | ACP3 or NT5C2 or NT5C1A or NT5C3A or NT5C or NT5E or NT5C3B or RBAK or NT5C1B or NT5M or NT5C1B-RDH14 | 10899995 Closed in the default model.
MAR04705 | H2O + xanthosine-5-phosphate -> Pi + xanthosine | cytosol | 3.1.3.5 | ACP3 or NT5C2 or NT5C1A or NT5C3A or NT5C or NT5E or NT5C3B or RBAK or NT5C1B or NT5M or NT5C1B-RDH14 | 11690631, 17405878, 6284244, 7999131 Closed in the default model.
MAR04042 | aspartate + GTP + IMP -> adenylosuccinate + GDP + 2 H+ + Pi | cytosol | 6.3.4.4 | ADSS2 or ADSS1 | 1592113
MAR04412 | AMP + fumarate <-> adenylosuccinate | cytosol | 4.3.2.2 | TNRC6B or ADSL | 1872474
MAR04417 | H2O + IMP -> inosine + Pi | cytosol | 3.1.3.5 | ACP3 or NT5C2 or NT5C1A or NT5C3A or NT5C or NT5E or NT5C3B or RBAK or NT5C1B or NT5M or NT5C1B-RDH14 | 11690631, 7999131 Closed in the default model.
MAR08975: Insosine Kinase | ATP + inosine -> ADP + H+ + IMP | cytosol | - | - | - Closed in the default model.
MAR04603 | 2-deoxy-D-ribose-1-phosphate + guanine <-> deoxyguanosine + Pi | cytosol | 2.4.2.1, 2.4.2.4 | TYMP or PNP | 2301, 37803
MAR04600 | ATP + deoxyguanosine -> ADP + dGMP + H+ | cytosol | 2.7.1.113 | DGUOK | 15748706
MAR04602 | dGMP + H2O -> deoxyguanosine + Pi | cytosol | 3.1.3.5 | ACP3 or NT5C2 or NT5C1A or NT5C3A or NT5C or NT5E or NT5C3B or RBAK or NT5C1B or NT5M or NT5C1B-RDH14 | 11690631, 17405878, 6284244, 7999131 Closed in the default model.
MAR05353 | ADP + dGDP <-> ATP + dGMP | cytosol | 2.7.4.8 | GUK1 | 164875, 211390, 3024975, 4307347, 5552394
MAR04085 | AMP + PPi <-> adenine + PRPP | cytosol | 2.4.2.7 | APRT | 6778226, 692402
MAR04695 | 2-deoxy-D-ribose-1-phosphate + adenine <-> deoxyadenosine + Pi | cytosol | 2.4.2.1, 2.4.2.4 | TYMP or PNP | 2301, 37803
MAR04694 | deoxyadenosine + H2O -> deoxyinosine + NH3 | cytosol | 3.5.4.4 | ADA2 or ADA | 12381379, 4625871, 9388
MAR04709 | 2-deoxy-D-ribose-1-phosphate + hypoxanthine <-> deoxyinosine + Pi | cytosol | 2.4.2.1, 2.4.2.4 | TYMP or PNP | 2301, 37803
MAR09797 | adenine + H2O -> hypoxanthine + NH3 | cytosol | - | - | - Closed in the default model.
MAR04520 | H2O + hypoxanthine + O2 -> H2O2 + xanthine | cytosol | 1.17.3.2 | XDH | 11993848, 1643670, 3010873, 8343533 Closed in the default model.
MAR04406 | glutamine + H2O + PRPP -> 5-phosphoribosylamine + glutamate + PPi | cytosol | 2.4.2.14 | PPAT | 447621, 8380692
MAR04799 | 5-phosphoribosylamine + ATP + glycine -> ADP + GAR + H+ + Pi | cytosol | 6.3.4.13 | GART | 8299947
MAR07754: Adenosine Kinase | adenosine + GTP -> AMP + GDP + H+ | cytosol | - | - | 16816105, 17403938 Closed in the default model.
MAR07803: Adenosine Kinase | adenosine + dGTP -> AMP + dGDP + H+ | cytosol | - | - | 16816105, 17403938 Closed in the default model.
MAR04573 | dGDP + H+ + PEP -> dGTP + pyruvate | cytosol | 2.7.1.40 | PKM or PKLR | 1009117, 7154942 Closed in the default model.
MAR04570 | ADP + dGTP -> ATP + dGDP | cytosol | 2.7.4.6 | NME1-NME2 or NME3 or NME4 or NME5 or NME7 or NME6 or NME1 or NME2 | 11768308, 2546816, 2832402 Closed in the default model.
MAR04081 | AMP + H2O -> adenosine + Pi | extracellular | 3.1.3.5 | ACP3 or NT5C2 or NT5C1A or NT5C3A or NT5C or NT5E or NT5C3B or RBAK or NT5C1B or NT5M or NT5C1B-RDH14 | 1550832 Closed in the default model.
MAR04482 | adenosine + H2O -> inosine + NH3 | extracellular | 3.5.4.4 | ADA2 or ADA | 15016824
MAR04082 | AMP + H2O -> adenosine + Pi | mitochondria | 3.1.3.5 | ACP3 or NT5C2 or NT5C1A or NT5C3A or NT5C or NT5E or NT5C3B or RBAK or NT5C1B or NT5M or NT5C1B-RDH14 | 1550832 Closed in the default model.
MAR04022 | GTP -> cGMP + PPi | cytosol | 4.6.1.1, 4.6.1.2 | (GUCY1B1 and GUCY1A1) or GUCY2C or ADCY2 or GUCY2F or ADCY7 or ADCY4 or GUCY2D or ADCY3 or ADCY10 or GUCY1A2 or ADCY8 or NPR2 or ADCY9 or ADCY1 or NPR1 or ADCY5 or ADCY6 | 11952099
MAR04048 | cGMP + H2O -> GMP + H+ | cytosol | 3.1.4.17, 3.1.4.35 | PDE4A or PDE8A or PDE6C or PDE4C or PDE10A or PDE8B or PDE4D or PDE1A or PDE1B or PDE11A or PDE6A or PDE6B or IL18BP or PDE5A or PDE6H or PDE3B or PDE1C or PDE6D or PDE9A or PDE7B or PDE3A or PDE4B or PDE6G or PDE2A or PDE7A | 14604994 Closed in the default model.
MAR04080 | AMP + H2O -> IMP + NH3 | cytosol | 3.5.4.17, 3.5.4.6 | AMPD2 or AMPD1 or AMPD3 | 12482028, 7034783
MAR04086 | AMP + PPi <-> adenine + PRPP | extracellular | 2.4.2.7 | APRT | 6778226, 692402
MAR04134 | GDP + H2O -> GMP + H+ + Pi | extracellular | 3.6.1.5, 3.6.1.6, 3.6.1.42 | ENTPD2 or ENTPD1 or ENTPD3 or CANT1 or ENTPD5 or ENTPD8 or ENTPD4 or ENTPD6 | 8529670
MAR04450 | GMP + H2O -> guanosine + Pi | extracellular | 3.1.3.5 | ACP3 or NT5C2 or NT5C1A or NT5C3A or NT5C or NT5E or NT5C3B or RBAK or NT5C1B or NT5M or NT5C1B-RDH14 | 10899995
MAR04135 | ADP + GDP <-> ATP + GMP | mitochondria | 2.7.4.8 | GUK1 | 8663313
MAR04451 | ADP + GMP + H+ -> ATP + guanosine | mitochondria | 2.7.1.73 | - | -
MAR04168 | GTP + H2O -> GMP + H+ + PPi | cytosol | 3.6.1.19, 3.6.1.8 | ITPA | 11278832, 4310599
MAR04171 | GDP + H+ + PEP -> GTP + pyruvate | cytosol | 2.7.1.40 | PKM or PKLR | 1009117, 7154942 Closed in the default model.
MAR04290 | H2O + ITP -> H+ + IDP + Pi | extracellular | 3.6.1.5 | ENTPD1 or ENTPD3 or ENTPD8 | 15652174, 16752921, 17095758 Closed in the default model.
MAR04486 | glucose + ITP -> glucose-6-phosphate + H+ + IDP | cytosol | 2.7.1.1 | HKDC1 or HK1 or HK2 or HK3 | 16906315, 7061426, 7150652, 8717435 Closed in the default model.
MAR04291 | ADP + ITP <-> ATP + IDP | cytosol | 2.7.4.6 | NME1-NME2 or NME3 or NME4 or NME5 or NME7 or NME6 or NME1 or NME2 | 11768308
MAR04488 | fructose + ITP -> fructose-6-phosphate + H+ + IDP | cytosol | 2.7.1.1 | HKDC1 or HK1 or HK2 or HK3 | 16906315, 7061426, 7150652, 8717435 Closed in the default model.
MAR04492 | ITP + mannose -> H+ + IDP + mannose-6-phosphate | cytosol | 2.7.1.1 | HKDC1 or HK1 or HK2 or HK3 | 16906315, 7061426, 7150652, 8717435 Closed in the default model.
MAR04495 | glucosamine + ITP -> glucosamine-6-phosphate + H+ + IDP | cytosol | 2.7.1.1 | HKDC1 or HK1 or HK2 or HK3 | 16906315, 7061426, 7150652, 8717435
MAR04611 | ATP + thioredoxin -> dATP + H2O + oxidized thioredoxin | cytosol | 1.17.4.1 | (RRM2B and TXN2 and RRM1 and RRM2) or (RRM2B and TXN and RRM1 and RRM2) | 6121703, 8074691
MAR04487 | dATP + glucose -> dADP + glucose-6-phosphate + H+ | cytosol | 2.7.1.1 | HKDC1 or HK1 or HK2 or HK3 | 16906315, 7061426, 7150652, 8717435 Closed in the default model.
MAR04421 | dADP + H+ + PEP -> dATP + pyruvate | cytosol | 2.7.1.40 | PKM or PKLR | 1009117, 7154942 Closed in the default model.
MAR04489 | dATP + fructose -> dADP + fructose-6-phosphate + H+ | cytosol | 2.7.1.1 | HKDC1 or HK1 or HK2 or HK3 | 16906315, 7061426, 7150652, 8717435 Closed in the default model.
MAR04480 | ADP + dADP -> ATP + dAMP | cytosol | 2.7.4.11, 2.7.4.3 | AK2 or ACADVL or AK6 or ACOX3 or AK1 or ACADM or AK7 or AK3 or ACAD8 or AK5 or AK9 or AK4 or AK8 or ACAD9 | 11768308 Closed in the default model.
MAR04632 | dAMP + H2O -> deoxyadenosine + Pi | cytosol | 3.1.3.5 | ACP3 or NT5C2 or NT5C1A or NT5C3A or NT5C or NT5E or NT5C3B or RBAK or NT5C1B or NT5M or NT5C1B-RDH14 | 11690631, 17405878, 6284244, 7999131 Closed in the default model.
MAR04493 | dATP + mannose -> dADP + H+ + mannose-6-phosphate | cytosol | 2.7.1.1 | HKDC1 or HK1 or HK2 or HK3 | 16906315, 7061426, 7150652, 8717435 Closed in the default model.
MAR04496 | dATP + glucosamine -> dADP + glucosamine-6-phosphate + H+ | cytosol | 2.7.1.1 | HKDC1 or HK1 or HK2 or HK3 | 16906315, 7061426, 7150652, 8717435 Closed in the default model.
MAR04044 | ADP + dATP -> ATP + dADP | cytosol | 2.7.4.6 | NME1-NME2 or NME3 or NME4 or NME5 or NME7 or NME6 or NME1 or NME2 | 11768308 Closed in the default model.
MAR04612 | ADP + thioredoxin -> dADP + H2O + oxidized thioredoxin | cytosol | 1.17.4.1 | (RRM2B and TXN2 and RRM1 and RRM2) or (RRM2B and TXN and RRM1 and RRM2) | 6121703, 8074691
MAR04614 | GTP + thioredoxin -> dGTP + H2O + oxidized thioredoxin | cytosol | 1.17.4.1 | (RRM2B and TXN2 and RRM1 and RRM2) or (RRM2B and TXN and RRM1 and RRM2) | 6121703, 8074691
MAR04615 | GDP + thioredoxin -> dGDP + H2O + oxidized thioredoxin | cytosol | 1.17.4.1 | (RRM2B and TXN2 and RRM1 and RRM2) or (RRM2B and TXN and RRM1 and RRM2) | 6121703, 8074691
MAR04617 | CTP + thioredoxin -> dCTP + H2O + oxidized thioredoxin | cytosol | 1.17.4.1 | (RRM2B and TXN2 and RRM1 and RRM2) or (RRM2B and TXN and RRM1 and RRM2) | 6121703, 8074691
MAR04618 | thioredoxin + UTP -> dUTP + H2O + oxidized thioredoxin | cytosol | 1.17.4.1 | (RRM2B and TXN2 and RRM1 and RRM2) or (RRM2B and TXN and RRM1 and RRM2) | 6121703, 8074691
MAR04619 | CDP + thioredoxin -> dCDP + H2O + oxidized thioredoxin | cytosol | 1.17.4.1 | (RRM2B and TXN2 and RRM1 and RRM2) or (RRM2B and TXN and RRM1 and RRM2) | 6121703, 8074691
MAR04621 | thioredoxin + UDP -> dUDP + H2O + oxidized thioredoxin | cytosol | 1.17.4.1 | (RRM2B and TXN2 and RRM1 and RRM2) or (RRM2B and TXN and RRM1 and RRM2) | 6121703, 8074691
MAR04804 | 5-phosphoribosyl-4-carboxy-5-aminoimidazole + H+ <-> AIR + CO2 | cytosol | 4.1.1.21 | PAICS | 4772278
MAR04808 | ATP + glutamine + H2O + N-formyl-GAR -> 5-phosphoribosylformylglycinamidine + ADP + glutamate + H+ + Pi | cytosol | 6.3.5.3 | PFAS | 6722784
MAR04802 | 5-phosphoribosylformylglycinamidine + ATP -> ADP + AIR + 2 H+ + Pi | cytosol | 6.3.3.1 | GART | 4084560
MAR04810 | 5-phosphoribosyl-4-carboxy-5-aminoimidazole + aspartate + ATP -> ADP + H+ + Pi + SAICAR | cytosol | 6.3.2.6 | PAICS | 17224163
MAR04812 | AICAR + fumarate <-> SAICAR | cytosol | 4.3.2.2 | TNRC6B or ADSL | 1872474
MAR04814 | 10-formyl-THF + AICAR <-> FAICAR + THF | cytosol | 2.1.2.3 | ATIC | 11381136
MAR05301 | GTP + uridine -> GDP + H+ + UMP | cytosol | 2.7.1.48 | UCK1 or UCK2 or UCKL1 | - Closed in the default model.
MAR06603 | H2O2 + urate <-> alloxan + 2 H+ + urea | extracellular | 1.11.1.7 | PRDX6 or EPX or PXDN or PXDNL or LPO | 10600166
MAR07144 | ADP-ribose + H2O -> AMP + 2 H+ + ribose-5-phosphate | cytosol | 3.6.1.13, 3.6.1.53 | TRPM2 or NUDT5 or ADPRM or NUDT9 | -
MAR08755 | H2O + hypoxanthine + O2 -> H2O2 + xanthine | peroxisome | 1.17.3.2 | XDH | - Closed in the default model.
MAR04648 | H2O + NAD+ + xanthine -> H+ + NADH + urate | peroxisome | 1.17.1.4 | XDH | 11246119, 12632927 Closed in the default model.
MAR04650 | H2O + O2 + xanthine -> H2O2 + urate | peroxisome | 1.17.3.2 | XDH | 16087479, 1643670, 16756494, 18600557, 8343533 Closed in the default model.
MAR04016 | ADP + GTP -> ATP + GDP | cytosol | 2.7.4.6 | NME1-NME2 or NME3 or NME4 or NME5 or NME7 or NME6 or NME1 or NME2 | 11768308 Closed in the default model.
MAR04018 | ADP + GTP -> ATP + GDP | mitochondria | 2.7.4.6 | NME1-NME2 or NME3 or NME4 or NME5 or NME7 or NME6 or NME1 or NME2 | 11768308 Closed in the default model.
MAR04420 | ADP + dATP -> ATP + dADP | mitochondria | 2.7.4.6 | NME1-NME2 or NME3 or NME4 or NME5 or NME7 or NME6 or NME1 or NME2 | 11768308 Closed in the default model.
MAR04572 | ADP + dGTP -> ATP + dGDP | mitochondria | 2.7.4.6 | NME1-NME2 or NME3 or NME4 or NME5 or NME7 or NME6 or NME1 or NME2 | 11768308, 2546816, 2832402

Genes: ENTPD2, ENTPD1, ENTPD3, CANT1, ENTPD5, ENTPD8, ENTPD4, ENTPD6, GUCY1B1, GUCY1A1, GUCY2C, ADCY2, GUCY2F, ADCY7, ADCY4, GUCY2D, ADCY3, ADCY10, GUCY1A2, ADCY8, NPR2, ADCY9, ADCY1, NPR1, ADCY5, ADCY6, AK2, AK6, AK1, AK7, AK3, AK5, AK9, AK4, AK8, TAF9, ACP3, NT5C2, NT5C1A, NT5C3A, NT5C, NT5E, NT5C3B, RBAK, NT5C1B, NT5M, NT5C1B-RDH14, ADK, DCK, PDE4A, PDE8A, PDE6C, PDE4C, PDE10A, PDE8B, PDE4D, PDE1A, PDE1B, PDE11A, PDE6A, PDE6B, IL18BP, PDE5A, PDE6H, PDE3B, PDE1C, PDE6D, PDE9A, PDE7B, PDE3A, PDE4B, PDE6G, PDE2A, PDE7A, GUK1, ATIC, IMPDH1, IMPDH2, ADSS2, ADSS1, GMPS, AMPD2, AMPD1, AMPD3, APRT, ITPA, PKM, PKLR, PPAT, TNRC6B, ADSL, HPRT1, GMPR2, GMPR, ACADVL, ACOX3, ACADM, ACAD8, ACAD9, ADA2, ADA, HKDC1, HK1, HK2, HK3, GDA, XDH, PNP, DGUOK, TYMP, RRM2B, TXN2, RRM1, RRM2, TXN, GART, PAICS, PFAS, UCK1, UCK2, UCKL1, PRDX6, EPX, PXDN, PXDNL, LPO, TRPM2, NUDT5, ADPRM, NUDT9, NME1-NME2, NME3, NME4, NME5, NME7, NME6, NME1, NME2